Cofactor and Prosthetic Group Biosynthesis in Escherichia coli str. K-12 substr. MG1655 (part 2 of 2)
Subsystem of eciML1515-bayesian (HanhanXioyoge/ECOMAP), a genome-scale metabolic model of Escherichia coli str. K-12 substr. MG1655. It holds 210 reactions and 152 genes.
The model file names no subsystems; reactions are grouped by the subsystem or pathway that their identifiers have in BiGG, VMH, KEGG or MetaCyc, so a group may be only a fragment of its pathway.

98. Molybdopterin synthase
   Cyclic pyranopterin monophosphate + Copper + 2 MoaD Protein with thiocarboxylate + 0.0425544 prot_P30748 + 0.0825093 prot_P30749 => 5 H+ + 2 MoaD Protein with carboxylate + Molybdopterin  (cytosol)
   Genes: moaE [b0785] and moaD [b0784]

99. Molybdopterin synthase sulfurylase
   ATP + H+ + MoaD Protein with carboxylate + 2.6858 prot_P12282 => MoaD Protein with bound + Diphosphate  (cytosol)
   Genes: moeB [b0826]

100. Molybdopterin adenylyltransferase, EC 2.7.7.75
   ATP + H+ + Molybdopterin + 4912.5 prot_P0AF03 => Adenylated molybdopterin + Diphosphate  (cytosol)
   Genes: mog [b0009]

101. Bis-molybdenum cofactor synthase
   Molybdenum cofactor + Adenylated molybdopterin + 4.89633 prot_P12281 => AMP + Bis-molybdenum cofactor + Copper  (cytosol)
   Genes: moeA [b0827]

102. Tungsten bispterin cofactor synthase
   Adenylated molybdopterin + Tungsten binding cofactor + 4.89633 prot_P12281 => AMP + Tungsten bispterin cofactor + Copper  (cytosol)
   Genes: moeA [b0827]

103. Molybdenum cofactor synthase
   2 H+ + Molybdate + Adenylated molybdopterin + 4.89633 prot_P12281 => AMP + Copper + H2O + Molybdenum cofactor  (cytosol)
   Genes: moeA [b0827]

104. Molybdopterin cytidine dinucleotide synthase
   CTP + H+ + Molybdenum cofactor + 963.889 prot_Q46810 => Molybdopterin cytosine dinucleotide + Diphosphate  (cytosol)
   Genes: mocA [b2877]

105. Tungsten pterin cofactor synthase
   2 H+ + Adenylated molybdopterin + Tungstate + 4.89633 prot_P12281 => AMP + Copper + H2O + Tungsten binding cofactor  (cytosol)
   Genes: moeA [b0827]

106. Erythronate 4-phosphate (4per) dehydrogenase (reversible), EC 1.1.1.290
   H+ + NADH + 2-Oxo-3-hydroxy-4-phosphobutanoate + 8.20794 prot_P05459 => 4-Phospho-D-erythronate + NAD+  (cytosol)
   Genes: pdxB [b2320]

107. Erythronate 4-phosphate (4per) dehydrogenase, EC 1.1.1.290
   4-Phospho-D-erythronate + NAD+ + 8.20794 prot_P05459 => H+ + NADH + 2-Oxo-3-hydroxy-4-phosphobutanoate  (cytosol)
   Genes: pdxB [b2320]

108. Acid phosphatase (FMN)
   FMN [periplasm] + H2O [periplasm] + 0.0363308 prot_P00634 [cytosol] => Phosphate [periplasm] + Riboflavin [periplasm]
   Genes: phoA [b0383]

109. 4-amino-2-methyl-5-phosphomethylpyrimidine synthetase
   5-amino-1-(5-phospho-D-ribosyl)imidazole + H2O + NAD+ + 4.21513 prot_P30136 => 4-Amino-2-methyl-5-phosphomethylpyrimidine + 2 Formate + 3 H+ + NADH  (cytosol)
   Genes: thiC [b3994]

110. Phosphomethylpyrimidine kinase, EC 2.7.4.7
   4-Amino-2-methyl-5-phosphomethylpyrimidine + ATP + 113.627 prot_P76422 => 2-Methyl-4-amino-5-hydroxymethylpyrimidine diphosphate + ADP  (cytosol)
   Genes: thiD [b2103]

111. Aspartate 1-decarboxylase, EC 4.1.1.15, 4.1.1.11
   L-Aspartate + H+ + 6.74172 prot_P0A790 => Beta-Alanine + CO2  (cytosol)
   Genes: panD [b0131]

112. Pantothenate synthase, EC 6.3.2.1
   Beta-Alanine + ATP + (R)-Pantoate + 0.13566 prot_P31663 => AMP + H+ + (R)-Pantothenate + Diphosphate  (cytosol)
   Genes: panC [b0133]

113. Pantothenate kinase, EC 2.7.1.33
   ATP + (R)-Pantothenate + 7.01389 prot_P0A6I3 => D-4'-Phosphopantothenate + ADP + H+  (cytosol)
   Genes: coaA [b3974]

114. Phosphopantothenate-cysteine ligase, EC 6.3.2.5
   D-4'-Phosphopantothenate + CTP + L-Cysteine + 4.16073 prot_P0ABQ0 => N-((R)-4-Phosphopantothenoyl)-L-cysteine + CMP + H+ + Diphosphate  (cytosol)
   Genes: dfp [b3639]

115. Phosphopantothenoylcysteine decarboxylase, EC 4.1.1.36
   N-((R)-4-Phosphopantothenoyl)-L-cysteine + H+ + 4.46893 prot_P0ABQ0 => CO2 + Pantetheine 4'-phosphate  (cytosol)
   Genes: dfp [b3639]

116. Pantetheine-phosphate adenylyltransferase, EC 2.7.7.3
   ATP + H+ + Pantetheine 4'-phosphate + 1.02096 prot_P0A6I6 => Dephospho-CoA + Diphosphate  (cytosol)
   Genes: coaD [b3634]

117. Dephospho-CoA kinase, EC 2.7.1.24
   ATP + Dephospho-CoA + 130.642 prot_P0A6I9 => ADP + CoA + H+  (cytosol)
   Genes: coaE [b0103]

118. Triphosphoribosyl-dephospho-CoA synthase, EC 2.4.2.52
   ATP + Dephospho-CoA + 2.25562 prot_P77231 => 2'-(5''-triphosphoribosyl)-3'-dephospho-CoA + Adenine  (cytosol)
   Genes: citG [b0613]

119. L-aspartate oxidase
   L-Aspartate + Ubiquinone-8 + 3.01987 prot_P10902 => H+ + Iminoaspartate + Ubiquinol-8  (cytosol)
   Genes: nadB [b2574]

120. Quinolinate synthase, EC 2.5.1.72
   Dihydroxyacetone phosphate + Iminoaspartate + 13.2781 prot_P11458 => 2 H2O + Phosphate + Quinolinate  (cytosol)
   Genes: nadA [b0750]

121. Nicotinate-nucleotide diphosphorylase (carboxylating), EC 2.4.2.19
   2 H+ + 5-Phospho-alpha-D-ribose 1-diphosphate + Quinolinate + 65.004 prot_P30011 => CO2 + Nicotinate D-ribonucleotide + Diphosphate  (cytosol)
   Genes: nadC [b0109]

122. Nicotinate-nucleotide dimethylbenzimidazole phosphoribosyltransferase, EC 2.4.2.21
   5,6-Dimethylbenzimidazole + Nicotinate D-ribonucleotide + 6.42135 prot_P36562 => N1-(5-Phospho-alpha-D-ribosyl)-5,6-dimethylbenzimidazole + H+ + Nicotinate  (cytosol)
   Genes: cobT [b1991]

123. Alpha-ribazole 5-phosphate phosphatase, EC 3.1.3.73
   N1-(5-Phospho-alpha-D-ribosyl)-5,6-dimethylbenzimidazole + H2O + 8.64282 prot_P52086 => Phosphate + N1-(alpha-D-ribosyl)-5,6-dimethylbenzimidazole  (cytosol)
   Genes: cobC [b0638]

124. Adenosylcobalamin 5'-phosphate synthase, EC 2.7.8.26
   Adenosine-GDP-cobinamide + N1-(alpha-D-ribosyl)-5,6-dimethylbenzimidazole + 10.9395 prot_P36561 => Adenosylcobalamin + GMP + H+  (cytosol)
   Genes: cobS [b1992]

125. Cob(I)alamin adenosyltransferase (reversible), EC 2.5.1.17
   Adenosylcobalamin + Inorganic triphosphate + 0.0205337 prot_P0A9H5 => ATP + Cob(I)alamin + H+  (cytosol)
   Genes: btuR [b1270]

126. Cob(I)alamin adenosyltransferase, EC 2.5.1.17
   ATP + Cob(I)alamin + H+ + 0.0205337 prot_P0A9H5 => Adenosylcobalamin + Inorganic triphosphate  (cytosol)
   Genes: btuR [b1270]

127. Cobinamide adenyltransferase (reversible), EC 2.5.1.17
   Adenosyl cobinamide + Inorganic triphosphate + 0.0205337 prot_P0A9H5 => ATP + Cobinamide + H+  (cytosol)
   Genes: btuR [b1270]

128. Cobinamide adenyltransferase, EC 2.5.1.17
   ATP + Cobinamide + H+ + 0.0205337 prot_P0A9H5 => Adenosyl cobinamide + Inorganic triphosphate  (cytosol)
   Genes: btuR [b1270]

129. Adenosyl cobinamide kinase, EC 2.7.1.156
   Adenosyl cobinamide + ATP + 29.3252 prot_P0AE76 => Adenosyl cobinamide phosphate + ADP + H+  (cytosol)
   Genes: cobU [b1993]

130. Adenosyl cobinamide phosphate guanyltransferase, EC 2.7.7.62
   Adenosyl cobinamide phosphate + GTP + H+ + 3.11173 prot_P0AE76 => Adenosine-GDP-cobinamide + Diphosphate  (cytosol)
   Genes: cobU [b1993]

131. Nicotinic acid mononucleotide pyrophosphorylase, EC 6.3.4.21
   ATP + H2O + Nicotinate + 5-Phospho-alpha-D-ribose 1-diphosphate + 35.4144 prot_P18133 => ADP + Nicotinate D-ribonucleotide + Phosphate + Diphosphate  (cytosol)
   Genes: pncB [b0931]

132. L-aspartate oxidase
   L-Aspartate + Menaquinone 8 + 3.01987 prot_P10902 => H+ + Iminoaspartate + Menaquinol 8  (cytosol)
   Genes: nadB [b2574]

133. L-aspartate oxidase, EC 1.5.99
   L-Aspartate + Fumarate + 3.01987 prot_P10902 => H+ + Iminoaspartate + Succinate  (cytosol)
   Genes: nadB [b2574]

134. L-aspartate oxidase, EC 1.4.3.16
   L-Aspartate + O2 + 3.01987 prot_P10902 => Hydrogen peroxide + H+ + Iminoaspartate  (cytosol)
   Genes: nadB [b2574]

135. Biotin sulfoxide reductase
   D-biotin d-sulfoxide + H+ + NADH + 15074.3 prot_P20099 => Biotin + H2O + NAD+  (cytosol)
   Genes: bisC [b3551]

136. Biotin sulfoxide reductase, EC 1.-.-.-
   D-biotin d-sulfoxide + H+ + NADPH + 0.184729 prot_P20099 => Biotin + H2O + NADP+  (cytosol)
   Genes: bisC [b3551]

137. Cyclic pyranopterin monophosphate synthase, EC 4.1.99.18
   GTP + H2O + 39.0149 prot_P30745 + 18.2475 prot_P0A738 => Cyclic pyranopterin monophosphate + Diphosphate  (cytosol)
   Genes: moaC [b0783] and moaA [b0781]

138. 3,4-Dihydroxy-2-butanone-4-phosphate synthase, EC 4.1.99.12
   D-Ribulose 5-phosphate + 54.4816 prot_P0A7J0 => 3,4-dihydroxy-2-butanone 4-phosphate + Formate + H+  (cytosol)
   Genes: ribB [b3041]

139. Riboflavin synthase, EC 2.5.1.9, 2.5.1.78
   4-(1-D-Ribitylamino)-5-aminouracil + 3,4-dihydroxy-2-butanone 4-phosphate + 16.8092 prot_P61714 => 6,7-Dimethyl-8-(1-D-ribityl)lumazine + 2 H2O + Phosphate  (cytosol)
   Genes: ribE [b0415]

140. Riboflavin synthase, EC 2.5.1.9
   2 6,7-Dimethyl-8-(1-D-ribityl)lumazine + 48.7828 prot_P0AFU8 => 4-(1-D-Ribitylamino)-5-aminouracil + Riboflavin  (cytosol)
   Genes: ribC [b1662]

141. Flavin reductase (NAD), EC 1.5.1.41, 1.5.1.36
   H+ + NADH + Riboflavin + 43.3896 prot_P0AEN1 => NAD+ + Reduced riboflavin  (cytosol)
   Genes: fre [b3844]

142. Riboflavin kinase, EC 2.7.1.26
   ATP + Riboflavin + 1.41887 prot_P0AG40 => ADP + FMN + H+  (cytosol)
   Genes: ribF [b0025]

143. FMN adenylyltransferase, EC 2.7.7.2
   ATP + FMN + H+ + 1.30371 prot_P0AG40 => FAD + Diphosphate  (cytosol)
   Genes: ribF [b0025]

144. 2,3-dihydroxybenzoylserine hydrolase
   2,3-dihydroxybenzoylserine + H2O => 2,3-Dihydroxybenzoate + L-Serine  (cytosol)

145. 2,3-dihydro-2,3-dihydroxybenzoate dehydrogenase (reversible), EC 1.3.1.28
   2,3-Dihydroxybenzoate + H+ + NADH + 0.0788288 prot_P15047 => 2,3-Dihydro-2,3-dihydroxybenzoate + NAD+  (cytosol)
   Genes: entA [b0596]

146. 2,3-dihydro-2,3-dihydroxybenzoate dehydrogenase, EC 1.3.1.28
   2,3-Dihydro-2,3-dihydroxybenzoate + NAD+ + 0.0788288 prot_P15047 => 2,3-Dihydroxybenzoate + H+ + NADH  (cytosol)
   Genes: entA [b0596]

147. 2,3-dihydroxybenzoate adenylate synthase, EC 2.7.7.58
   2,3-Dihydroxybenzoate + ATP + H+ + 47.3217 prot_P10378 => (2,3-Dihydroxybenzoyl)adenylate + Diphosphate  (cytosol)
   Genes: entE [b0594]

148. Enterochelin synthase
   3 (2,3-Dihydroxybenzoyl)adenylate + 3 L-seryl-AMP + 6.74674 prot_P19925 => 6 AMP + Enterochelin + 9 H+  (cytosol)
   Genes: entD [b0583]

149. (L-seryl)adenylate synthase
   ATP + H+ + L-Serine + 14.0864 prot_P11454 => Diphosphate + L-seryl-AMP  (cytosol)
   Genes: entF [b0586]

150. (L-seryl)adenylate synthase (reversible)
   Diphosphate + L-seryl-AMP + 0.881778 prot_P11454 => ATP + H+ + L-Serine  (cytosol)
   Genes: entF [b0586]

151. 1-hydroxy-2-methyl-2-(E)-butenyl 4-diphosphate reductase (dmpp), EC 1.17.1.2
   1-hydroxy-2-methyl-2-(E)-butenyl 4-diphosphate + H+ + NADH + 0.348879 prot_P62623 => Dimethylallyl diphosphate + H2O + NAD+  (cytosol)
   Genes: ispH [b0029]

152. Dimethylallyltranstransferase, EC 2.5.1.1
   Dimethylallyl diphosphate + Isopentenyl diphosphate + 6.38095 prot_P22939 => Geranyl diphosphate + Diphosphate  (cytosol)
   Genes: ispA [b0421]

153. Geranyltranstransferase, EC 2.5.1.10
   Geranyl diphosphate + Isopentenyl diphosphate + 0.205364 prot_P22939 => Farnesyl diphosphate + Diphosphate  (cytosol)
   Genes: ispA [b0421]

154. Heme O synthase, EC 2.5.1.-
   Farnesyl diphosphate + H2O + Protoheme + 9.35817 prot_P0AEA5 => Heme O + Diphosphate  (cytosol)
   Genes: cyoE [b0428]

155. Octaprenyl pyrophosphate synthase, EC 2.5.1.90
   Farnesyl diphosphate + 5 Isopentenyl diphosphate + 4.89125 prot_P0AD57 => All-trans-Octaprenyl diphosphate + 5 Diphosphate  (cytosol)
   Genes: ispB [b3187]

156. Hydroxybenzoate octaprenyltransferase, EC 2.5.1.39
   4-Hydroxybenzoate + All-trans-Octaprenyl diphosphate + 1190.55 prot_P0AGK1 => 3-Octaprenyl-4-hydroxybenzoate + Diphosphate  (cytosol)
   Genes: ubiA [b4040]

157. Octaprenyl-hydroxybenzoate decarboxylase, EC 4.1.1.98
   3-Octaprenyl-4-hydroxybenzoate + H+ + 7.26098 prot_P0AAB4 => 2-Octaprenylphenol + CO2  (cytosol)
   Genes: ubiD [b3843]

158. 2-Octaprenylphenol hydroxylase (anaerobic)
   2-Octaprenylphenol + 2 ATP + 3 H2O + NAD+ => 2-Octaprenyl-6-hydroxyphenol + 2 ADP + 3 H+ + NADH + 2 Phosphate  (cytosol)

159. 2-Octaprenylphenol hydroxylase (NADPH)
   2-Octaprenylphenol + H+ + NADPH + O2 + 1.62103 prot_P25535 => 2-Octaprenyl-6-hydroxyphenol + H2O + NADP+  (cytosol)
   Genes: ubiI [b2906]

160. Undecaprenyl diphosphate synthase, EC 2.5.1.31
   Farnesyl diphosphate + 8 Isopentenyl diphosphate + 3.16044 prot_P60472 => 8 Diphosphate + Undecaprenyl diphosphate  (cytosol)
   Genes: ispU [b0174]

161. Isopentenyl-diphosphate D-isomerase (reversible), EC 5.3.3.2
   Dimethylallyl diphosphate + 0.000190524 prot_Q46822 => Isopentenyl diphosphate  (cytosol)
   Genes: idi [b2889]

162. Isopentenyl-diphosphate D-isomerase, EC 5.3.3.2
   Isopentenyl diphosphate + 0.000190524 prot_Q46822 => Dimethylallyl diphosphate  (cytosol)
   Genes: idi [b2889]

163. Dihydroneopterin monophosphate dephosphorylase, EC 3.6.1.-
   Dihydroneopterin monophosphate + H2O => Dihydroneopterin + Phosphate  (cytosol)

164. Dihydroneopterin aldolase reversible, EC 4.1.2.25
   Dihydroneopterin + 42.5094 prot_P0AC16 => 6-hydroxymethyl dihydropterin + Glycolaldehyde  (cytosol)
   Genes: folB [b3058]

165. Dihydroneopterin aldolase reversible (reversible), EC 4.1.2.25
   6-hydroxymethyl dihydropterin + Glycolaldehyde + 42.5094 prot_P0AC16 => Dihydroneopterin  (cytosol)
   Genes: folB [b3058]

166. Dihydroneopterin epimerase
   Dihydroneopterin + 42.5094 prot_P0AC16 => Dihydromonapterin  (cytosol)
   Genes: folB [b3058]

167. Dihydromonapterin reductase
   Dihydromonapterin + H+ + NADPH + 0.669811 prot_P0AFS3 => NADP+ + Tetrahydromonapterin  (cytosol)
   Genes: folM [b1606]

168. Dihydroneopterin epimerase (reversible)
   Dihydromonapterin + 42.5094 prot_P0AC16 => Dihydroneopterin  (cytosol)
   Genes: folB [b3058]

169. 6-hydroxymethyl-dihydropterin pyrophosphokinase, EC 2.7.6.3
   6-hydroxymethyl dihydropterin + ATP + 0.956561 prot_P26281 => 6-hydroxymethyl-dihydropterin pyrophosphate + AMP + H+  (cytosol)
   Genes: folK [b0142]

170. 1-Deoxy-D-xylulose kinase, EC 2.7.1
   ATP + 1-deoxy-D-xylulose + 29.2322 prot_P09099 => ADP + 1-deoxy-D-xylulose 5-phosphate + H+  (cytosol)
   Genes: xylB [b3564]

171. FAD reductase, EC 1.5.1.37, 1.5.1.36, 1.5.1.45
   FAD + H+ + NADH + 0.242174 prot_P0AEN1 => FADH2 + NAD+  (cytosol)
   Genes: fre [b3844]

172. FAD reductase, EC 1.5.1.45, 1.5.1.30
   FAD + H+ + NADPH + 2.19746 prot_P17846 + 4.55094 prot_P38038 => FADH2 + NADP+  (cytosol)
   Genes: cysJ [b2764] and cysI [b2763]

173. Glutathione hydralase (periplasmic), EC 3.4.19.13
   Reduced glutathione [periplasm] + H2O [periplasm] + 27.6738 prot_P18956 [cytosol] => Cys Gly [periplasm] + L-Glutamate [periplasm]
   Genes: ggt [b3447]

174. GTP cyclohydrolase I, EC 3.5.4.16
   GTP + H2O + 176.859 prot_P0A6T5 => 2-Amino-4-hydroxy-6-(erythro-1,2,3-trihydroxypropyl)dihydropteridine triphosphate + Formate + H+  (cytosol)
   Genes: folE [b2153]

175. 6-carboxy-5,6,7,8-tetrahydropterin synthase, EC 4.1.2.50
   2-Amino-4-hydroxy-6-(erythro-1,2,3-trihydroxypropyl)dihydropteridine triphosphate + H2O + 1.14619 prot_P65870 => Acetaldehyde + 6-carboxy-5,6,7,8-tetrahydropterin + H+ + Inorganic triphosphate  (cytosol)
   Genes: queD [b2765]

176. 7-deaza-7-carboxyguanine synthase, EC 4.3.99.3
   6-carboxy-5,6,7,8-tetrahydropterin + H+ => 7-deaza-7-carboxyguanine + Ammonium  (cytosol)

177. 7-cyano-7-carbaguanine synthase, EC 6.3.4.20
   ATP + 7-deaza-7-carboxyguanine + Ammonium + 2.27991 prot_P77756 => ADP + H2O + H+ + Phosphate + 7-cyano-7-carbaguanine  (cytosol)
   Genes: queC [b0444]

178. 7-cyano-7-deazaguanine reductase, EC 1.7.1.13
   3 H+ + 2 NADPH + 7-cyano-7-carbaguanine + 63.748 prot_Q46920 => 2 NADP+ + 7-aminomethyl-7-deazaguanine  (cytosol)
   Genes: queF [b2794]

179. Dihydroneopterin triphosphate 2'-epimerase, EC 5.1.99.
   2-Amino-4-hydroxy-6-(erythro-1,2,3-trihydroxypropyl)dihydropteridine triphosphate + 0.00562654 prot_P0AC19 => Dihydromonapterin-triphosphate  (cytosol)
   Genes: folX [b2303]

180. Dihydroneopterin triphosphate 2'-epimerase (reversible), EC 5.1.99.
   Dihydromonapterin-triphosphate + 0.00562654 prot_P0AC19 => 2-Amino-4-hydroxy-6-(erythro-1,2,3-trihydroxypropyl)dihydropteridine triphosphate  (cytosol)
   Genes: folX [b2303]

181. GTP cyclohydrolase II (25drapp), EC 3.5.4.25
   GTP + 3 H2O + 40.437 prot_P0A7I7 => 2,5-Diamino-6-(ribosylamino)-4-(3H)-pyrimidinone 5'-phosphate + Formate + 2 H+ + Diphosphate  (cytosol)
   Genes: ribA [b1277]

182. Diaminohydroxyphosphoribosylaminopryrimidine deaminase (25drapp), EC 3.5.4.26
   2,5-Diamino-6-(ribosylamino)-4-(3H)-pyrimidinone 5'-phosphate + H2O + H+ + 0.0560194 prot_P25539 => 5-Amino-6-(5'-phosphoribosylamino)uracil + Ammonium  (cytosol)
   Genes: ribD [b0414]

183. 5-amino-6-(5-phosphoribosylamino)uracil reductase, EC 1.1.1.193
   5-Amino-6-(5'-phosphoribosylamino)uracil + H+ + NADPH + 0.0212545 prot_P25539 => 5-Amino-6-(5'-phosphoribitylamino)uracil + NADP+  (cytosol)
   Genes: ribD [b0414]

184. GTP diphosphokinase, EC 2.7.6.5
   ATP + GTP + 0.183456 prot_P0AG20 => AMP + Guanosine 3'-diphosphate 5'-triphosphate + H+  (cytosol)
   Genes: relA [b2784]

185. Guanosine 3'-diphosphate 5'-triphosphate 3'-diphosphatase, EC 3.1.7.2
   Guanosine 3'-diphosphate 5'-triphosphate + H2O + 7.34648 prot_P0AG24 => GTP + Diphosphate  (cytosol)
   Genes: spoT [b3650]

186. Guanosine-5'-triphosphate,3'-diphosphate diphosphatase, EC 3.6.1.40, 3.6.1.11
   Guanosine 3'-diphosphate 5'-triphosphate + H2O + 1.38563 prot_P25552 => H+ + Phosphate + Guanosine 3',5'-bis(diphosphate)  (cytosol)
   Genes: gpp [b3779]

187. Guanosine-3',5'-bis(diphosphate) 3'-diphosphatase, EC 3.1.7.2
   H2O + Guanosine 3',5'-bis(diphosphate) + 7.34648 prot_P0AG24 => GDP + Diphosphate  (cytosol)
   Genes: spoT [b3650]

188. Hydroxyethylthiazole kinase, EC 2.7.1.50
   4-Methyl-5-(2-hydroxyethyl)-thiazole + ATP + 1.82919 prot_P76423 => 4-Methyl-5-(2-phosphoethyl)-thiazole + ADP + H+  (cytosol)
   Genes: thiM [b2104]

189. 1-hydroxy-2-methyl-2-(E)-butenyl 4-diphosphate reductase (ipdp), EC 1.17.1.2
   1-hydroxy-2-methyl-2-(E)-butenyl 4-diphosphate + H+ + NADH + 0.348907 prot_P62623 => H2O + Isopentenyl diphosphate + NAD+  (cytosol)
   Genes: ispH [b0029]

190. Lipoate-ATP adenylate transferase, EC 6.3.1.20, 2.7.7.63
   ATP + Lipoate + 79.2105 prot_P32099 => Lipoyl-AMP + Diphosphate  (cytosol)
   Genes: lplA [b4386]

191. Lipoyl-adenylate protein ligase
   Lipoyl-AMP + 40.8333 prot_P32099 => AMP + Lipoate (protein bound)  (cytosol)
   Genes: lplA [b4386]

192. Lipoyl(octanoyl) transferase
   H+ + Octanoyl-ACP (n-C8:0ACP) + 33.1708 prot_P60720 => Acyl carrier protein + Octanoate (protein bound)  (cytosol)
   Genes: lipB [b0630]

193. 3-methyl-2-oxobutanoate hydroxymethyltransferase, EC 2.1.2.11
   3-Methyl-2-oxobutanoate + H2O + 5,10-Methylenetetrahydrofolate + 14.7993 prot_P31057 => 2-Dehydropantoate + 5,6,7,8-Tetrahydrofolate  (cytosol)
   Genes: panB [b0134]

194. NAD kinase, EC 2.7.1.23
   ATP + NAD+ + 0.0723689 prot_P0A7B3 => ADP + H+ + NADP+  (cytosol)
   Genes: nadK [b2615]

195. NAD nucleosidase, EC 3.5.1.-, 3.2.2.5, 3.2.2.6
   H2O + NAD+ => ADPribose + H+ + Nicotinamide  (cytosol)

196. Nicotinamidase, EC 3.5.1.19
   H2O + Nicotinamide + 0.0843881 prot_P21369 => Nicotinate + Ammonium  (cytosol)
   Genes: pncA [b1768]

197. NADP phosphatase, EC 3.1.3.2, 3.1.3.-, 3.1.3.1
   H2O + NADP+ => NAD+ + Phosphate  (cytosol)

198. NAD synthase (nh3), EC 6.3.5.1, 6.3.1.5
   ATP + Deamino-NAD+ + Ammonium + 2.93458 prot_P18843 => AMP + H+ + NAD+ + Diphosphate  (cytosol)
   Genes: nadE [b1740]

199. Nicotinamide-nucleotide amidase, EC 3.5.1.42
   H2O + NMN + 1.19119 prot_P0A6G3 => Ammonium + Nicotinate D-ribonucleotide  (cytosol)
   Genes: pncC [b2700]

200. NMN nucleosidase, EC 3.2.2.14
   H2O + NMN => H+ + Nicotinamide + Alpha-D-Ribose 5-phosphate  (cytosol)

201. Octanoate non-lipoylated apo domain ligase
   ATP + H+ + Octanoate (n-C8:0) + 79.2105 prot_P32099 => AMP + Octanoate (protein bound) + Diphosphate  (cytosol)
   Genes: lplA [b4386]

202. Thiamine kinase, EC 2.7.1.89
   ATP + Thiamin + 6.50969 prot_P75948 => ADP + H+ + Thiamin monophosphate  (cytosol)
   Genes: thiK [b1106]

203. 4-amino-4-deoxychorismate synthase, EC 2.6.1.85
   Chorismate + L-Glutamine + 442.448 prot_P05041 + 180.312 prot_P00903 => 4-amino-4-deoxychorismate + L-Glutamate  (cytosol)
   Genes: pabB [b1812] and pabA [b3360]

204. Hypothetical enyme, EC 3.1.3.74
   H2O + Pyridoxamine 5'-phosphate => Phosphate + Pyridoxamine  (cytosol)

205. Pyridoxamine kinase, EC 2.7.1.35
   ATP + Pyridoxamine + 12.2409 prot_P40191 => ADP + H+ + Pyridoxamine 5'-phosphate  (cytosol)
   Genes: pdxK [b2418]

206. Pyridoxamine 5'-phosphate oxidase, EC 1.4.3.5
   H2O + O2 + Pyridoxamine 5'-phosphate + 0.253423 prot_P0AFI7 => Hydrogen peroxide + Ammonium + Pyridoxal 5'-phosphate  (cytosol)
   Genes: pdxH [b1638]

207. Isochorismate synthase, EC 5.4.4.2
   Chorismate + 17.7993 prot_P0AEJ2 => Isochorismate  (cytosol)
   Genes: entC [b0593]

208. Isochorismate synthase (reversible), EC 5.4.4.2
   Isochorismate + 7.52546 prot_P38051 => Chorismate  (cytosol)
   Genes: menF [b2265]

209. Isochorismate synthase, EC 5.4.4.2
   Chorismate + 38.7024 prot_P38051 => Isochorismate  (cytosol)
   Genes: menF [b2265]

210. Isochorismatase, EC 3.3.2.1
   H2O + Isochorismate + 0.0416718 prot_P0ADI4 => 2,3-Dihydro-2,3-dihydroxybenzoate + Pyruvate  (cytosol)
   Genes: entB [b0595]